EMBL GEMs Inquilinus limosus DSM 16000: genome-scale metabolic model of Inquilinus limosus DSM 16000
Built automatically with CarveMe from the RefSeq genome (Machado et al. 2018, PMID 30192979).

The model has 2019 reactions, 1405 metabolites and 1311 genes. Metabolites by compartment: cytosol 948, periplasm 243, extracellular space 214.
The model file names no subsystems; reactions are grouped by the subsystem or pathway that their identifiers have in BiGG, VMH, KEGG or MetaCyc, so a group may be only a fragment of its pathway.

Subsystems (reactions, genes):
- Exchange and demand reactions: 215, 0
- Transport, Inner Membrane: 174, 179
- Alternate Carbon Metabolism: 141, 157
- Cofactor and Prosthetic Group Biosynthesis: 141, 133
- Cell Envelope Biosynthesis: 123, 51
- Glycerophospholipid metabolism: 121, 22
- Transport, Outer Membrane Porin: 103, 6
- Nucleotide Salvage Pathway: 101, 83
- Transport: 97, 157
- Membrane Lipid Metabolism: 54, 36
- Inorganic Ion Transport and Metabolism: 47, 48
- Arginine and proline metabolism: 35, 47
- Transport, extracellular: 31, 18
- Transport, Outer Membrane: 28, 10
- Oxidative Phosphorylation: 25, 37
- Glycolysis / Gluconeogenesis: 22, 31
- Murein Recycling: 21, 26
- Purine and Pyrimidine Biosynthesis: 20, 24
- Reactions with no subsystem: 20, 18
- Tyrosine, Tryptophan, and Phenylalanine Metabolism: 20, 34
- Valine, leucine, and isoleucine metabolism: 19, 23
- Methionine Metabolism: 19, 23
- Lysine metabolism: 16, 11
- Histidine metabolism: 16, 22
- Lipopolysaccharide Biosynthesis / Recycling: 15, 15
- PHAs Metabolism: 14, 2
- Carbohydrates and related molecules: 13, 9
- Membrane Metabolism: 13, 3
- Threonine and Lysine Metabolism: 13, 21
- Pentose phosphate pathway: 13, 21
- Murein Biosynthesis: 12, 9
- Amino acids and related molecules: 12, 9
- Cysteine Metabolism: 12, 25
- Aromatic Compounds Degradation, B Ketoadipate pathway: 11, 15
- Pyruvate metabolism: 10, 16
- Folate Metabolism: 10, 11
- Citric Acid Cycle: 9, 10
- Alanine and Aspartate Metabolism: 9, 17
- Nitrogen metabolism: 9, 13
- Glycine and Serine Metabolism: 9, 17
- Tyrosine metabolism: 8, 6
- Phosphate and sulfur: 8, 2
- Nucleotides and nucleic acids: 7, 7
- Vitamins and Cofactor Biosynthesis: 7, 5
- 4 hydroxyphenylacetate catabolism: 6, 7
- Aromatic Compound degradation: 6, 5
- Lipids: 6, 5
- Fatty acid activation: 6, 5
- Central Metabolism: 6, 13
- Anaplerotic Reactions: 6, 9
- Methylglyoxal Metabolism: 5, 9
- Valine, leucine and isoleucine degradation: 5, 4
- Sulfur metabolism: 4, 2
- Pyrimidine metabolism: 4, 3
- Fatty Acid Metabolism: 4, 1
- Putative Transporters: 4, 2
- Glutamate metabolism: 4, 7
- Glyoxylate Metabolism: 4, 5
- NAD Metabolism: 4, 3
- Glycolysis: 3, 4
- Aromatic Acid Breakdown: 3, 4
- Fatty Acid Degradation: 3, 8
- Amino Acid Metabolism: 3, 5
- Glycerolipid metabolism: 3, 6
- ATP-driven transport: 3, 11
- Other Amino Acid Metabolism: 3, 7
- Purine metabolism: 3, 2
- Pyrimidine catabolism: 3, 3
- Polyprenyl Metabolism: 3, 2
- Starch and sucrose metabolism: 3, 3
- Membrane bioenergetics: 3, 2
- Galactose metabolism: 3, 0
- Glyoxylate and dicarboxylate metabolism: 3, 6
- Glutathione metabolism: 3, 4
- Glycine, serine, alanine, and threonine metabolism: 3, 3
- Propanoate metabolism: 2, 3
- Nucleotide Metabolism: 2, 2
- Nucleotides: 2, 3
- TCA cycle: 2, 2
- Redox Metabolism: 2, 3
- Alanine, aspartate and glutamate metabolism: 2, 2
- Glycine, serine and threonine metabolism: 2, 2
- Alternate Carbon and Nitrogen source, Amines and Polyamines Metabolism: 2, 2
- Butanoate metabolism: 2, 3
- Riboflavin metabolism: 2, 2
- Fructose and mannose metabolism: 2, 3
- Calvin cycle/Pentose phosphate pathway: 2, 2
- Sugar Metabolism: 2, 1
- Biomass and maintenance functions: 2, 3
- Respiration: 2, 2
- Pentose and glucuronate interconversions: 2, 2
- Xylan Metabolism: 2, 0
- Benzoate degradation: 1, 2
- Urea cycle and metabolism of amino groups: 1, 1
- Vitamins & Cofactor Biosynthesis: 1, 1
- Pyruvate Met: 1, 1
- Coenzymes and prosthetic groups: 1, 1
- Purine metabolism (De novo): 1, 2
- IMP Biosynthesis: 1, 2
- Stickland Reaction: 1, 1
- Ubiquinone Biosynthesis: 1, 1
- Urea cycle/amino group metabolism: 1, 1
- ARG transport: 1, 1
- Cellulose Metabolism: 1, 0
- Other function: 1, 1
- Phenylacetyl-CoA pathway: 1, 3
- Methane metabolism: 1, 10
- One carbon pool by folate: 1, 1
- Terpenoid backbone biosynthesis: 1, 1
- Inositol phosphate metabolism: 1, 3
- 1 2 Propanediol Catabolism: 1, 1
- Inositol Metabolism: 1, 1
- Nicotinate and nicotinamide metabolism: 1, 1
- Channel-type facilitator: 1, 1
- Other: 1, 0
- Nitrite metabolism: 1, 1
- Photorespiration/Glyoxylate Degredation: 1, 2
- Folate biosynthesis: 1, 1
- Phenylalanine metabolism: 1, 0
- Vitamin B6 metabolism: 1, 1
- Alternate Carbon source: 1, 0
- Carbon fixation: 1, 2
- PEP-dependent transporter: 1, 0
- Secondary transporters: 1, 0
- Oxidoreduction of electron transfer metabolites: 1, 1
- SUCC transport: 1, 1
- Sulfur Cysteine and methionine metabolism: 1, 1
- Cofactor and Prosthetic Group Metabolism: 1, 3
- Thiamine metabolism: 1, 0
- Tryptophan metabolism: 1, 5
- UREA CYCLE: 1, 7
- Transport, ABC system: 1, 5

Biomass reaction Biomass reaction: 0.000215957 10-Formyltetrahydrofolate + 0.497466 L-Alanine + 0.000215957 S-Adenosyl-L-methionine + 0.286451 L-Arginine + 0.233442 L-Asparagine + 0.233442 L-Aspartate + 52.4155 ATP + 0.00504062 Calcium + 0.00504062 Chloride + 0.000557809 Coenzyme A + 9.68419e-05 Co2+ + 0.129292 CTP + 0.000686609 Cu2+ + 0.0886878 L-Cysteine + 0.0253397 DATP + 0.0261638 DCTP + 0.0261638 DGTP + 0.0253397 DTTP + 0.000215957 Flavin adenine dinucleotide oxidized + 0.00650293 Fe2+ + 0.00756142 Fe3+ + 0.254849 L-Glutamine + 0.254849 L-Glutamate + 0.59329 Glycine + 0.208303 GTP + 47.0666 H2O + 0.0917461 L-Histidine + 0.281354 L-Isoleucine + 0.189029 Potassium + 0.436303 L-Leucine + 0.332324 L-Lysine + 0.148832 L-Methionine + 0.00840103 Magnesium + 0.000215957 5,10-Methylenetetrahydrofolate + 0.000669178 Mn2+ + 9.68419e-05 Menaquinol 8 + 0.00177318 Nicotinamide adenine dinucleotide + 0.000432883 Nicotinamide adenine dinucleotide phosphate + 0.179414 L-Phenylalanine + 0.214074 L-Proline + 0.000215957 Pyridoxal 5'-phosphate + 0.000215957 Riboflavin + 0.208977 L-Serine + 0.004201 Sulfate + 0.000215957 5,6,7,8-Tetrahydrofolate + 0.000215957 Thiamine diphosphate + 0.245675 L-Threonine + 0.0550478 L-Tryptophan + 0.133541 L-Tyrosine + 0.0968419 Undecaprenyl-diphospho-N-acetylmuramoyl-(N-acetylglucosamine)-L-ala-D-glu-meso-2,6-diaminopimeloyl-D-ala-D-ala + 0.139553 UTP + 0.409798 L-Valine + 0.000330231 Zinc => 52.2462 ADP + 52.2462 H+ + 52.242 Phosphate + 0.749462 Diphosphate